ecMouseGEM (ecModels, model): Fatty acid elongation (even-chain)
Organism: an organism that the file does not name
90 reactions and 15 genes.

1. (arm)
   H+ + malonyl-CoA + palmitoyl-CoA -> pmet_MA-R02190  (cytosol)
   Genes: Elovl1 or Elovl2 or Elovl3 or Elovl4 or Elovl5 or Elovl6 or Elovl7

2. (No1)
   0.00010288 prot_Q9JLJ5 + pmet_MA-R02190 -> 3-oxooctadecanoyl-CoA + CO2 + CoA  (cytosol)
   Genes: Elovl1

3. (No1)
   3-oxooctadecanoyl-CoA + H+ + NADPH + 6.6138e-05 prot_O70503 -> 3-hydroxyoctadecanoyl-CoA + NADP+  (cytosol)
   Genes: Hsd17b12

4. (arm)
   3-hydroxyoctadecanoyl-CoA -> pmet_MA-R02193  (cytosol)
   Genes: Hacd1 or Hacd2 or Hacd3 or Hacd4 or Higd2a

5. (No1)
   2.9551e-10 prot_Q9QY80 + pmet_MA-R02193 -> (2E)-octadecenoyl-CoA + H2O  (cytosol)
   Genes: Hacd1

6. (arm)
   (2E)-octadecenoyl-CoA + H+ + NADPH -> pmet_MA-R02194  (cytosol)
   Genes: Tecr or Tecrl

7. (No1)
   0.0017361 prot_Q9CY27 + pmet_MA-R02194 -> NADP+ + stearoyl-CoA  (cytosol)
   Genes: Tecr

8. (arm)
   H+ + malonyl-CoA + stearoyl-CoA -> pmet_MA-R02201  (cytosol)
   Genes: Elovl1 or Elovl2 or Elovl3 or Elovl4 or Elovl5 or Elovl6 or Elovl7

9. (No1)
   0.00010288 prot_Q9JLJ5 + pmet_MA-R02201 -> 3-oxoeicosanoyl-CoA + CO2 + CoA  (cytosol)
   Genes: Elovl1

10. (No1)
   3-oxoeicosanoyl-CoA + H+ + NADPH + 6.6138e-05 prot_O70503 -> 3-hydroxyeicosanoyl-CoA + NADP+  (cytosol)
   Genes: Hsd17b12

11. (arm)
   3-hydroxyeicosanoyl-CoA -> pmet_MA-R02203  (cytosol)
   Genes: Hacd1 or Hacd2 or Hacd3 or Hacd4 or Higd2a

12. (No1)
   2.9551e-10 prot_Q9QY80 + pmet_MA-R02203 -> (2E)-eicosenoyl-CoA + H2O  (cytosol)
   Genes: Hacd1

13. (arm)
   (2E)-eicosenoyl-CoA + H+ + NADPH -> pmet_MA-R02204  (cytosol)
   Genes: Tecr or Tecrl

14. (No1)
   0.0017361 prot_Q9CY27 + pmet_MA-R02204 -> eicosanoyl-CoA + NADP+  (cytosol)
   Genes: Tecr

15. (arm)
   eicosanoyl-CoA + H+ + malonyl-CoA -> pmet_MA-R02205  (cytosol)
   Genes: Elovl1 or Elovl2 or Elovl3 or Elovl4 or Elovl5 or Elovl6 or Elovl7

16. (No1)
   0.00010288 prot_Q9JLJ5 + pmet_MA-R02205 -> 3-oxodocosanoyl-CoA + CO2 + CoA  (cytosol)
   Genes: Elovl1

17. (No1)
   3-oxodocosanoyl-CoA + H+ + NADPH + 6.6138e-05 prot_O70503 -> 3-hydroxydocosanoyl-CoA + NADP+  (cytosol)
   Genes: Hsd17b12

18. (arm)
   3-hydroxydocosanoyl-CoA -> pmet_MA-R02209  (cytosol)
   Genes: Hacd1 or Hacd2 or Hacd3 or Hacd4 or Higd2a

19. (No1)
   2.9551e-10 prot_Q9QY80 + pmet_MA-R02209 -> (2E)-docosenoyl-CoA + H2O  (cytosol)
   Genes: Hacd1

20. (arm)
   (2E)-docosenoyl-CoA + H+ + NADPH -> pmet_MA-R02210  (cytosol)
   Genes: Tecr or Tecrl

21. (No1)
   0.0017361 prot_Q9CY27 + pmet_MA-R02210 -> docosanoyl-CoA + NADP+  (cytosol)
   Genes: Tecr

22. (arm)
   docosanoyl-CoA + H+ + malonyl-CoA -> pmet_MA-R02211  (cytosol)
   Genes: Elovl1 or Elovl2 or Elovl3 or Elovl4 or Elovl5 or Elovl6 or Elovl7

23. (No1)
   0.00010288 prot_Q9JLJ5 + pmet_MA-R02211 -> 3-oxotetracosanoyl-CoA + CO2 + CoA  (cytosol)
   Genes: Elovl1

24. (No1)
   3-oxotetracosanoyl-CoA + H+ + NADPH + 6.6138e-05 prot_O70503 -> 3-hydroxytetracosanoyl-CoA + NADP+  (cytosol)
   Genes: Hsd17b12

25. (arm)
   3-hydroxytetracosanoyl-CoA -> pmet_MA-R02213  (cytosol)
   Genes: Hacd1 or Hacd2 or Hacd3 or Hacd4 or Higd2a

26. (No1)
   2.9551e-10 prot_Q9QY80 + pmet_MA-R02213 -> (2E)-tetracosenoyl-CoA + H2O  (cytosol)
   Genes: Hacd1

27. (arm)
   (2E)-tetracosenoyl-CoA + H+ + NADPH -> pmet_MA-R02214  (cytosol)
   Genes: Tecr or Tecrl

28. (No1)
   0.0017361 prot_Q9CY27 + pmet_MA-R02214 -> NADP+ + tetracosanoyl-CoA  (cytosol)
   Genes: Tecr

29. (arm)
   H+ + malonyl-CoA + tetracosanoyl-CoA -> pmet_MA-R02215  (cytosol)
   Genes: Elovl1 or Elovl2 or Elovl3 or Elovl4 or Elovl5 or Elovl6 or Elovl7

30. (No1)
   0.00010288 prot_Q9JLJ5 + pmet_MA-R02215 -> 3-oxohexacosanoyl-CoA + CO2 + CoA  (cytosol)
   Genes: Elovl1

31. (No1)
   3-oxohexacosanoyl-CoA + H+ + NADPH + 6.6138e-05 prot_O70503 -> 3-hydroxyhexacosanoyl-CoA + NADP+  (cytosol)
   Genes: Hsd17b12

32. (arm)
   3-hydroxyhexacosanoyl-CoA -> pmet_MA-R02218  (cytosol)
   Genes: Hacd1 or Hacd2 or Hacd3 or Hacd4 or Higd2a

33. (No1)
   2.9551e-10 prot_Q9QY80 + pmet_MA-R02218 -> (2E)-hexacosenoyl-CoA + H2O  (cytosol)
   Genes: Hacd1

34. (arm)
   (2E)-hexacosenoyl-CoA + H+ + NADPH -> pmet_MA-R02219  (cytosol)
   Genes: Tecr or Tecrl

35. (No1)
   0.0017361 prot_Q9CY27 + pmet_MA-R02219 -> hexacosanoyl-CoA + NADP+  (cytosol)
   Genes: Tecr

36. (No2)
   0.0017361 prot_Q8BFZ1 + pmet_MA-R02219 -> hexacosanoyl-CoA + NADP+  (cytosol)
   Genes: Tecrl

37. (No2)
   2.9551e-10 prot_Q9D3B1 + pmet_MA-R02218 -> (2E)-hexacosenoyl-CoA + H2O  (cytosol)
   Genes: Hacd2

38. (No3)
   2.9551e-10 prot_Q8K2C9 + pmet_MA-R02218 -> (2E)-hexacosenoyl-CoA + H2O  (cytosol)
   Genes: Hacd3

39. (No4)
   2.9551e-10 prot_A2AKM2 + pmet_MA-R02218 -> (2E)-hexacosenoyl-CoA + H2O  (cytosol)
   Genes: Hacd4

40. (No5)
   2.9551e-10 prot_Q9CQJ1 + pmet_MA-R02218 -> (2E)-hexacosenoyl-CoA + H2O  (cytosol)
   Genes: Higd2a

41. (No2)
   0.00010288 prot_Q9JLJ4 + pmet_MA-R02215 -> 3-oxohexacosanoyl-CoA + CO2 + CoA  (cytosol)
   Genes: Elovl2

42. (No3)
   0.00010288 prot_O35949 + pmet_MA-R02215 -> 3-oxohexacosanoyl-CoA + CO2 + CoA  (cytosol)
   Genes: Elovl3

43. (No4)
   0.00010288 prot_Q9EQC4 + pmet_MA-R02215 -> 3-oxohexacosanoyl-CoA + CO2 + CoA  (cytosol)
   Genes: Elovl4

44. (No5)
   0.00010288 prot_Q8BHI7 + pmet_MA-R02215 -> 3-oxohexacosanoyl-CoA + CO2 + CoA  (cytosol)
   Genes: Elovl5

45. (No6)
   0.00010288 prot_Q920L5 + pmet_MA-R02215 -> 3-oxohexacosanoyl-CoA + CO2 + CoA  (cytosol)
   Genes: Elovl6

46. (No7)
   0.00010288 prot_Q9D2Y9 + pmet_MA-R02215 -> 3-oxohexacosanoyl-CoA + CO2 + CoA  (cytosol)
   Genes: Elovl7

47. (No2)
   0.0017361 prot_Q8BFZ1 + pmet_MA-R02214 -> NADP+ + tetracosanoyl-CoA  (cytosol)
   Genes: Tecrl

48. (No2)
   2.9551e-10 prot_Q9D3B1 + pmet_MA-R02213 -> (2E)-tetracosenoyl-CoA + H2O  (cytosol)
   Genes: Hacd2

49. (No3)
   2.9551e-10 prot_Q8K2C9 + pmet_MA-R02213 -> (2E)-tetracosenoyl-CoA + H2O  (cytosol)
   Genes: Hacd3

50. (No4)
   2.9551e-10 prot_A2AKM2 + pmet_MA-R02213 -> (2E)-tetracosenoyl-CoA + H2O  (cytosol)
   Genes: Hacd4

51. (No5)
   2.9551e-10 prot_Q9CQJ1 + pmet_MA-R02213 -> (2E)-tetracosenoyl-CoA + H2O  (cytosol)
   Genes: Higd2a

52. (No2)
   0.00010288 prot_Q9JLJ4 + pmet_MA-R02211 -> 3-oxotetracosanoyl-CoA + CO2 + CoA  (cytosol)
   Genes: Elovl2

53. (No3)
   0.00010288 prot_O35949 + pmet_MA-R02211 -> 3-oxotetracosanoyl-CoA + CO2 + CoA  (cytosol)
   Genes: Elovl3

54. (No4)
   0.00010288 prot_Q9EQC4 + pmet_MA-R02211 -> 3-oxotetracosanoyl-CoA + CO2 + CoA  (cytosol)
   Genes: Elovl4

55. (No5)
   0.00010288 prot_Q8BHI7 + pmet_MA-R02211 -> 3-oxotetracosanoyl-CoA + CO2 + CoA  (cytosol)
   Genes: Elovl5

56. (No6)
   0.00010288 prot_Q920L5 + pmet_MA-R02211 -> 3-oxotetracosanoyl-CoA + CO2 + CoA  (cytosol)
   Genes: Elovl6

57. (No7)
   0.00010288 prot_Q9D2Y9 + pmet_MA-R02211 -> 3-oxotetracosanoyl-CoA + CO2 + CoA  (cytosol)
   Genes: Elovl7

58. (No2)
   0.0017361 prot_Q8BFZ1 + pmet_MA-R02210 -> docosanoyl-CoA + NADP+  (cytosol)
   Genes: Tecrl

59. (No2)
   2.9551e-10 prot_Q9D3B1 + pmet_MA-R02209 -> (2E)-docosenoyl-CoA + H2O  (cytosol)
   Genes: Hacd2

60. (No3)
   2.9551e-10 prot_Q8K2C9 + pmet_MA-R02209 -> (2E)-docosenoyl-CoA + H2O  (cytosol)
   Genes: Hacd3

61. (No4)
   2.9551e-10 prot_A2AKM2 + pmet_MA-R02209 -> (2E)-docosenoyl-CoA + H2O  (cytosol)
   Genes: Hacd4

62. (No5)
   2.9551e-10 prot_Q9CQJ1 + pmet_MA-R02209 -> (2E)-docosenoyl-CoA + H2O  (cytosol)
   Genes: Higd2a

63. (No2)
   0.00010288 prot_Q9JLJ4 + pmet_MA-R02205 -> 3-oxodocosanoyl-CoA + CO2 + CoA  (cytosol)
   Genes: Elovl2

64. (No3)
   0.00010288 prot_O35949 + pmet_MA-R02205 -> 3-oxodocosanoyl-CoA + CO2 + CoA  (cytosol)
   Genes: Elovl3

65. (No4)
   0.00010288 prot_Q9EQC4 + pmet_MA-R02205 -> 3-oxodocosanoyl-CoA + CO2 + CoA  (cytosol)
   Genes: Elovl4

66. (No5)
   0.00010288 prot_Q8BHI7 + pmet_MA-R02205 -> 3-oxodocosanoyl-CoA + CO2 + CoA  (cytosol)
   Genes: Elovl5

67. (No6)
   0.00010288 prot_Q920L5 + pmet_MA-R02205 -> 3-oxodocosanoyl-CoA + CO2 + CoA  (cytosol)
   Genes: Elovl6

68. (No7)
   0.00010288 prot_Q9D2Y9 + pmet_MA-R02205 -> 3-oxodocosanoyl-CoA + CO2 + CoA  (cytosol)
   Genes: Elovl7

69. (No2)
   0.0017361 prot_Q8BFZ1 + pmet_MA-R02204 -> eicosanoyl-CoA + NADP+  (cytosol)
   Genes: Tecrl

70. (No2)
   2.9551e-10 prot_Q9D3B1 + pmet_MA-R02203 -> (2E)-eicosenoyl-CoA + H2O  (cytosol)
   Genes: Hacd2

71. (No3)
   2.9551e-10 prot_Q8K2C9 + pmet_MA-R02203 -> (2E)-eicosenoyl-CoA + H2O  (cytosol)
   Genes: Hacd3

72. (No4)
   2.9551e-10 prot_A2AKM2 + pmet_MA-R02203 -> (2E)-eicosenoyl-CoA + H2O  (cytosol)
   Genes: Hacd4

73. (No5)
   2.9551e-10 prot_Q9CQJ1 + pmet_MA-R02203 -> (2E)-eicosenoyl-CoA + H2O  (cytosol)
   Genes: Higd2a

74. (No2)
   0.00010288 prot_Q9JLJ4 + pmet_MA-R02201 -> 3-oxoeicosanoyl-CoA + CO2 + CoA  (cytosol)
   Genes: Elovl2

75. (No3)
   0.00010288 prot_O35949 + pmet_MA-R02201 -> 3-oxoeicosanoyl-CoA + CO2 + CoA  (cytosol)
   Genes: Elovl3

76. (No4)
   0.00010288 prot_Q9EQC4 + pmet_MA-R02201 -> 3-oxoeicosanoyl-CoA + CO2 + CoA  (cytosol)
   Genes: Elovl4

77. (No5)
   0.00010288 prot_Q8BHI7 + pmet_MA-R02201 -> 3-oxoeicosanoyl-CoA + CO2 + CoA  (cytosol)
   Genes: Elovl5

78. (No6)
   0.00010288 prot_Q920L5 + pmet_MA-R02201 -> 3-oxoeicosanoyl-CoA + CO2 + CoA  (cytosol)
   Genes: Elovl6

79. (No7)
   0.00010288 prot_Q9D2Y9 + pmet_MA-R02201 -> 3-oxoeicosanoyl-CoA + CO2 + CoA  (cytosol)
   Genes: Elovl7

80. (No2)
   0.0017361 prot_Q8BFZ1 + pmet_MA-R02194 -> NADP+ + stearoyl-CoA  (cytosol)
   Genes: Tecrl

81. (No2)
   2.9551e-10 prot_Q9D3B1 + pmet_MA-R02193 -> (2E)-octadecenoyl-CoA + H2O  (cytosol)
   Genes: Hacd2

82. (No3)
   2.9551e-10 prot_Q8K2C9 + pmet_MA-R02193 -> (2E)-octadecenoyl-CoA + H2O  (cytosol)
   Genes: Hacd3

83. (No4)
   2.9551e-10 prot_A2AKM2 + pmet_MA-R02193 -> (2E)-octadecenoyl-CoA + H2O  (cytosol)
   Genes: Hacd4

84. (No5)
   2.9551e-10 prot_Q9CQJ1 + pmet_MA-R02193 -> (2E)-octadecenoyl-CoA + H2O  (cytosol)
   Genes: Higd2a

85. (No2)
   0.00010288 prot_Q9JLJ4 + pmet_MA-R02190 -> 3-oxooctadecanoyl-CoA + CO2 + CoA  (cytosol)
   Genes: Elovl2

86. (No3)
   0.00010288 prot_O35949 + pmet_MA-R02190 -> 3-oxooctadecanoyl-CoA + CO2 + CoA  (cytosol)
   Genes: Elovl3

87. (No4)
   0.00010288 prot_Q9EQC4 + pmet_MA-R02190 -> 3-oxooctadecanoyl-CoA + CO2 + CoA  (cytosol)
   Genes: Elovl4

88. (No5)
   0.00010288 prot_Q8BHI7 + pmet_MA-R02190 -> 3-oxooctadecanoyl-CoA + CO2 + CoA  (cytosol)
   Genes: Elovl5

89. (No6)
   0.00010288 prot_Q920L5 + pmet_MA-R02190 -> 3-oxooctadecanoyl-CoA + CO2 + CoA  (cytosol)
   Genes: Elovl6

90. (No7)
   0.00010288 prot_Q9D2Y9 + pmet_MA-R02190 -> 3-oxooctadecanoyl-CoA + CO2 + CoA  (cytosol)
   Genes: Elovl7